One subsystem of Ochrobactrum_SEED_model (davidarturolr/BCOM4102), a genome-scale metabolic model of an organism or community that the file does not name: 5 reactions and 4 genes.
The model file names no subsystems; reactions are grouped by the subsystem or pathway that their identifiers have in BiGG, VMH, KEGG or MetaCyc, so a group may be only a fragment of its pathway.

1. L-Valine:pyruvate aminotransferase, EC 2.6.1.66
   Pyruvate + L-Valine <=> L-Alanine + 3-Methyl-2-oxobutanoate  (cytosol_0)
   Genes: fig|6666666.757262.peg.1548

2. acetyl CoA 3 methyl 2 oxobutanoate C acetyltransferase thioester hydrolysing carboxymethyl forming, EC 2.3.3.13, 4.1.3.12
   H2O + Acetyl-CoA + 3-Methyl-2-oxobutanoate => CoA + H+ + 2-Isopropylmalate  (cytosol_0)
   Genes: fig|6666666.757262.peg.1978

3. 2-Isopropylmalate hydro-lyase, EC 4.2.1.33
   2-Isopropylmalate <=> H2O + 2-Isopropylmaleate  (cytosol_0)
   Genes: fig|6666666.757262.peg.110 or (unknown gene and fig|6666666.757262.peg.110)

4. 3-Isopropylmalate hydro-lyase, EC 4.2.1.33
   3-Isopropylmalate <=> H2O + 2-Isopropylmaleate  (cytosol_0)
   Genes: fig|6666666.757262.peg.110 or (unknown gene and fig|6666666.757262.peg.110)

5. 2 3 Dihydroxy 3 methylpentanoate hydro lyase, EC 4.2.1.9
   2,3-Dihydroxy-3-methylvalerate => H2O + 3MOP  (cytosol_0)
   Genes: fig|6666666.757262.peg.432

Subsystem: Valine, leucine and isoleucine biosynthesis